A KEGG organism pathway
Organism: Agrobacterium tumefaciens Ach5 (Prokaryotes > Bacteria > Alphaproteobacteria > Agrobacterium)
Derived from the reference map by orthology, which does not show that the pathway is active here.

Reaction sequence 1
1. Propanoyl-CoA => (S)-Methylmalonyl-CoA. ATP + Propanoyl-CoA + HCO3- <=> ADP + Orthophosphate + (S)-Methylmalonyl-CoA (R01859, EC 6.4.1.3). Catalysed by propionyl-CoA carboxylase alpha subunit: pccA (Ach5_34290); propionyl-CoA carboxylase beta subunit: pccB (Ach5_34330); acetyl-CoA/propionyl-CoA/long-chain acyl-CoA carboxylase, biotin carboxylase, biotin carboxyl carrier protein: Ach5_36930.
2. (S)-Methylmalonyl-CoA <=> (R)-Methylmalonyl-CoA. (R)-Methylmalonyl-CoA <=> (S)-Methylmalonyl-CoA (R02765, EC 5.1.99.1). Catalysed by methylmalonyl-CoA/ethylmalonyl-CoA epimerase: gloA (Ach5_34270).
3. (R)-Methylmalonyl-CoA <=> Succinyl-CoA (R00833, EC 5.4.99.2). Catalysed by methylmalonyl-CoA mutase: mutA (Ach5_34280).

Reaction sequence 2 (genes listed for only part of it)
1. L-Leucine <=> 4-Methyl-2-oxopentanoate. L-Leucine + 2-Oxoglutarate <=> 4-Methyl-2-oxopentanoate + L-Glutamate (R01090, EC 2.6.1.42). Catalysed by branched-chain amino acid aminotransferase: ilvE (Ach5_07900).
2. 4-Methyl-2-oxopentanoate + Enzyme N6-(lipoyl)lysine => [Dihydrolipoyllysine-residue (2-methylpropanoyl)transferase] S-(3-methylbutanoyl)dihydrolipoyllysine. 4-Methyl-2-oxopentanoate + Thiamin diphosphate <=> 3-Methyl-1-hydroxybutyl-ThPP + CO2 (R07601, EC 1.2.4.4). Catalysed by 2-oxoisovalerate dehydrogenase E1 component subunit alpha: bkdA1 (Ach5_33320); 2-oxoisovalerate dehydrogenase E1 component subunit beta: bkdA2 (Ach5_33310). Then: 3-Methyl-1-hydroxybutyl-ThPP + Enzyme N6-(lipoyl)lysine <=> [Dihydrolipoyllysine-residue (2-methylpropanoyl)transferase] S-(3-methylbutanoyl)dihydrolipoyllysine + Thiamin diphosphate (R07602, EC 1.2.4.4). Catalysed by 2-oxoisovalerate dehydrogenase E1 component subunit alpha: bkdA1; 2-oxoisovalerate dehydrogenase E1 component subunit beta: bkdA2.
3. [Dihydrolipoyllysine-residue (2-methylpropanoyl)transferase] S-(3-methylbutanoyl)dihydrolipoyllysine => 3-Methylbutanoyl-CoA + Enzyme N6-(dihydrolipoyl)lysine. 3-Methylbutanoyl-CoA + Enzyme N6-(dihydrolipoyl)lysine <=> CoA + [Dihydrolipoyllysine-residue (2-methylpropanoyl)transferase] S-(3-methylbutanoyl)dihydrolipoyllysine (R04097, EC 2.3.1.168). Catalysed by 2-oxoisovalerate dehydrogenase E2 component (dihydrolipoyl transacylase): bkdB (Ach5_33300).
4. Enzyme N6-(dihydrolipoyl)lysine => Enzyme N6-(lipoyl)lysine. Enzyme N6-(dihydrolipoyl)lysine + NAD+ <=> Enzyme N6-(lipoyl)lysine + NADH + H+ (R07618, EC 1.8.1.4). Catalysed by dihydrolipoyl dehydrogenase: lpdA (Ach5_25170), lpdA (Ach5_13000).
5. From the product of step 3: 3-Methylbutanoyl-CoA => 3-Methylcrotonyl-CoA. 3-Methylbutanoyl-CoA + FAD <=> 3-Methylcrotonyl-CoA + FADH2 (R04095, EC 1.3.8.4, 1.3.8.7). Catalysed by acyl-CoA dehydrogenase: acd (Ach5_24570); isovaleryl-CoA dehydrogenase: acd (Ach5_33360).
6. 3-Methylcrotonyl-CoA => 3-Methylglutaconyl-CoA. ATP + 3-Methylcrotonyl-CoA + HCO3- <=> ADP + Orthophosphate + 3-Methylglutaconyl-CoA (R04138, EC 6.4.1.4). Catalysed by 3-methylcrotonyl-CoA carboxylase alpha subunit: mccA (Ach5_33380); 3-methylcrotonyl-CoA carboxylase beta subunit: mccB (Ach5_33370).
7. 3-Methylglutaconyl-CoA <=> (S)-3-Hydroxy-3-methylglutaryl-CoA. Reaction R02085. No gene is listed for this step.
8. (S)-3-Hydroxy-3-methylglutaryl-CoA => Acetoacetate. (S)-3-Hydroxy-3-methylglutaryl-CoA <=> Acetyl-CoA + Acetoacetate (R01360, EC 4.1.3.4). Catalysed by hydroxymethylglutaryl-CoA lyase: hmgL (Ach5_33390).

Further reactions
  L-Leucine <=> 4-Methyl-2-oxopentanoate. L-Leucine + H2O + NAD+ <=> 4-Methyl-2-oxopentanoate + Ammonia + NADH + H+ (R01088, EC 1.4.1.9). Catalysed by leucine dehydrogenase: Ach5_46860.
  3-Methyl-2-oxobutanoic acid + Thiamin diphosphate => 2-Methyl-1-hydroxypropyl-ThPP. 3-Methyl-2-oxobutanoic acid + Thiamin diphosphate <=> 2-Methyl-1-hydroxypropyl-ThPP + CO2 (R07599, EC 1.2.4.4). Catalysed by 2-oxoisovalerate dehydrogenase E1 component subunit alpha: bkdA1; 2-oxoisovalerate dehydrogenase E1 component subunit beta: bkdA2.
  2-Methyl-1-hydroxypropyl-ThPP + Enzyme N6-(lipoyl)lysine <=> [Dihydrolipoyllysine-residue (2-methylpropanoyl)transferase] S-(2-methylpropanoyl)dihydrolipoyllysine + Thiamin diphosphate (R07600, EC 1.2.4.4). Catalysed by 2-oxoisovalerate dehydrogenase E1 component subunit alpha: bkdA1; 2-oxoisovalerate dehydrogenase E1 component subunit beta: bkdA2.
  (S)-3-Methyl-2-oxopentanoic acid + Thiamin diphosphate => 2-Methyl-1-hydroxybutyl-ThPP. (S)-3-Methyl-2-oxopentanoic acid + Thiamin diphosphate <=> 2-Methyl-1-hydroxybutyl-ThPP + CO2 (R07603, EC 1.2.4.4). Catalysed by 2-oxoisovalerate dehydrogenase E1 component subunit alpha: bkdA1; 2-oxoisovalerate dehydrogenase E1 component subunit beta: bkdA2.
  Enzyme N6-(lipoyl)lysine + 2-Methyl-1-hydroxybutyl-ThPP => [Dihydrolipoyllysine-residue (2-methylpropanoyl)transferase] S-(2-methylbutanoyl)dihydrolipoyllysine + Thiamin diphosphate. 2-Methyl-1-hydroxybutyl-ThPP + Enzyme N6-(lipoyl)lysine <=> [Dihydrolipoyllysine-residue (2-methylpropanoyl)transferase] S-(2-methylbutanoyl)dihydrolipoyllysine + Thiamin diphosphate (R07604, EC 1.2.4.4). Catalysed by 2-oxoisovalerate dehydrogenase E1 component subunit alpha: bkdA1; 2-oxoisovalerate dehydrogenase E1 component subunit beta: bkdA2.
  [Dihydrolipoyllysine-residue (2-methylpropanoyl)transferase] S-(2-methylbutanoyl)dihydrolipoyllysine => (S)-2-Methylbutanoyl-CoA + Enzyme N6-(dihydrolipoyl)lysine. (S)-2-Methylbutanoyl-CoA + Enzyme N6-(dihydrolipoyl)lysine <=> CoA + [Dihydrolipoyllysine-residue (2-methylpropanoyl)transferase] S-(2-methylbutanoyl)dihydrolipoyllysine (R03174, EC 2.3.1.168). Catalysed by 2-oxoisovalerate dehydrogenase E2 component (dihydrolipoyl transacylase): bkdB.
  (S)-2-Methylbutanoyl-CoA => 2-Methylbut-2-enoyl-CoA. (S)-2-Methylbutanoyl-CoA + Acceptor <=> 2-Methylbut-2-enoyl-CoA + Reduced acceptor (R03172, EC 1.3.8.1, 1.3.8.7). Catalysed by butyryl-CoA dehydrogenase: mmgC (Ach5_33330); acyl-CoA dehydrogenase: acd.
  2-Methylbut-2-enoyl-CoA => (2S,3S)-3-Hydroxy-2-methylbutanoyl-CoA. (2S,3S)-3-Hydroxy-2-methylbutanoyl-CoA <=> 2-Methylbut-2-enoyl-CoA + H2O (R04204, EC 4.2.1.17). Catalysed by enoyl-CoA hydratase: fadB (Ach5_02980); 3-hydroxyacyl-CoA dehydrogenase / enoyl-CoA hydratase / 3-hydroxybutyryl-CoA epimerase: fadB (Ach5_04300).
  (2S,3S)-3-Hydroxy-2-methylbutanoyl-CoA <=> 2-Methylacetoacetyl-CoA. (2S,3S)-3-Hydroxy-2-methylbutanoyl-CoA + NAD+ <=> 2-Methylacetoacetyl-CoA + NADH + H+ (R04203, EC 1.1.1.35). Catalysed by 3-hydroxyacyl-CoA dehydrogenase / enoyl-CoA hydratase / 3-hydroxybutyryl-CoA epimerase: fadB.
  Acetyl-CoA <=> Acetoacetyl-CoA. 2 Acetyl-CoA <=> CoA + Acetoacetyl-CoA (R00238, EC 2.3.1.9). Catalysed by acetyl-CoA C-acetyltransferase: atoB (Ach5_33340), phbA (Ach5_26520), Ach5_04290, Ach5_48330, acaB (Ach5_27820).
  [Dihydrolipoyllysine-residue (2-methylpropanoyl)transferase] S-(2-methylpropanoyl)dihydrolipoyllysine => 2-Methylpropanoyl-CoA + Enzyme N6-(dihydrolipoyl)lysine. 2-Methylpropanoyl-CoA + Enzyme N6-(dihydrolipoyl)lysine <=> CoA + [Dihydrolipoyllysine-residue (2-methylpropanoyl)transferase] S-(2-methylpropanoyl)dihydrolipoyllysine (R02662, EC 2.3.1.168). Catalysed by 2-oxoisovalerate dehydrogenase E2 component (dihydrolipoyl transacylase): bkdB.
  2-Methylpropanoyl-CoA => 2-Methylprop-2-enoyl-CoA. 2-Methylpropanoyl-CoA + Acceptor <=> 2-Methylprop-2-enoyl-CoA + Reduced acceptor (R02661, EC 1.3.8.1, 1.3.8.7). Catalysed by butyryl-CoA dehydrogenase: mmgC; acyl-CoA dehydrogenase: acd.
  2-Methylprop-2-enoyl-CoA => (S)-3-Hydroxyisobutyryl-CoA. 2-Methylprop-2-enoyl-CoA + H2O <=> (S)-3-Hydroxyisobutyryl-CoA (R04224, EC 4.2.1.17). Catalysed by enoyl-CoA hydratase: fadB; 3-hydroxyacyl-CoA dehydrogenase / enoyl-CoA hydratase / 3-hydroxybutyryl-CoA epimerase: fadB.
  (S)-3-Hydroxyisobutyrate <=> (S)-Methylmalonate semialdehyde. (S)-3-Hydroxyisobutyrate + NAD+ <=> (S)-Methylmalonate semialdehyde + NADH + H+ (R05066, EC 1.1.1.31). Catalysed by 3-hydroxyisobutyrate dehydrogenase: mmsB (Ach5_39060).
  (S)-Methylmalonate semialdehyde => Methylmalonate. (S)-Methylmalonate semialdehyde + NAD+ + H2O <=> Methylmalonate + NADH + H+ (R03869, EC 1.2.1.3). Catalysed by aldehyde dehydrogenase (NAD+): Ach5_32630, Ach5_49760, Ach5_50690, Ach5_47420, Ach5_48430.
  3-Methylcrotonyl-CoA <=> 3-Hydroxyisovaleryl-CoA. 3-Hydroxyisovaleryl-CoA <=> 3-Methylcrotonyl-CoA + H2O (R04137, EC 4.2.1.17). Catalysed by enoyl-CoA hydratase: fadB; 3-hydroxyacyl-CoA dehydrogenase / enoyl-CoA hydratase / 3-hydroxybutyryl-CoA epimerase: fadB.
  Acetoacetate => Acetoacetyl-CoA. ATP + Acetoacetate + CoA <=> AMP + Diphosphate + Acetoacetyl-CoA (R01357, EC 6.2.1.16). Catalysed by acetoacetyl-CoA synthetase: acsA (Ach5_39070).
  L-Valine <=> 3-Methyl-2-oxobutanoic acid. L-Valine + 2-Oxoglutarate <=> 3-Methyl-2-oxobutanoic acid + L-Glutamate (R01214, EC 2.6.1.42). Catalysed by branched-chain amino acid aminotransferase: ilvE.
  L-Valine <=> 3-Methyl-2-oxobutanoic acid. L-Valine + H2O + NAD+ <=> 3-Methyl-2-oxobutanoic acid + Ammonia + NADH + H+ (R01434, EC 1.4.1.9). Catalysed by leucine dehydrogenase: Ach5_46860.
  2-Methyl-3-oxopropanoate => Propanoyl-CoA. 2-Methyl-3-oxopropanoate + CoA + NAD+ <=> Propanoyl-CoA + CO2 + NADH + H+ (R00922, EC 1.2.1.27). Catalysed by malonate-semialdehyde dehydrogenase (acetylating) / methylmalonate-semialdehyde dehydrogenase: mmsA (Ach5_01870).
  L-Isoleucine <=> (S)-3-Methyl-2-oxopentanoic acid. L-Isoleucine + 2-Oxoglutarate <=> (S)-3-Methyl-2-oxopentanoic acid + L-Glutamate (R02199, EC 2.6.1.42). Catalysed by branched-chain amino acid aminotransferase: ilvE.
  L-3-Aminoisobutanoate <=> (S)-Methylmalonate semialdehyde. L-Alanine + (S)-Methylmalonate semialdehyde <=> Pyruvate + L-3-Aminoisobutanoate (R04187, EC 2.6.1.18). Catalysed by beta-alanine--pyruvate transaminase: Ach5_31780.

Name of this pathway: Valine, leucine and isoleucine degradation - Agrobacterium tumefaciens Ach5
KEGG pathway atf00280
Class: Metabolism > Amino acid metabolism

Modules complete in this genome
  Propanoyl-CoA metabolism, propanoyl-CoA => succinyl-CoA (M00741)
